blankName (saracardoso/Metabolic_Models): Carnitine shuttle (endoplasmic reticular)
Organism: Homo sapiens
131 reactions and 7 genes.

reaction | equation | compartment | EC | gene rule | PMID
MAR02780 | CoA + O-acetylcarnitine <-> acetyl-CoA + L-carnitine | endoplasmic reticulum | 2.3.1.7 | CRAT | 14598172, 2351134, 6361812, 8132483
MAR02778 | L-carnitine [cytosol] + O-acetylcarnitine [endoplasmic reticulum] <-> L-carnitine [endoplasmic reticulum] + O-acetylcarnitine [cytosol] | several | - | SLC22A5 | 14598172, 18406340, 6361812, 8132483, 1735445, 1988962, 2351134, 2355017, 7892212
MAR02783 | L-carnitine [cytosol] + malonyl-carnitin [endoplasmic reticulum] <-> L-carnitine [endoplasmic reticulum] + malonyl-carnitin [cytosol] | several | - | SLC25A20 or SLC25A29 | 14598172, 18406340, 6361812, 8132483, 1735445, 1988962, 2351134, 2355017, 7892212
MAR02785 | CoA + malonyl-carnitin <-> L-carnitine + malonyl-CoA | endoplasmic reticulum | 2.3.1.7 | CRAT | 1735445, 1988962, 2355017, 6361812, 7892212
MAR02787 | dodecanoylcarnitine [endoplasmic reticulum] + L-carnitine [cytosol] <-> dodecanoylcarnitine [cytosol] + L-carnitine [endoplasmic reticulum] | several | - | SLC22A5 | -
MAR02788 | CoA + dodecanoylcarnitine <-> lauroyl-CoA + L-carnitine | endoplasmic reticulum | 2.3.1.7 | CRAT | -
MAR02789 | L-carnitine [cytosol] + tridecanoylcarnitine [endoplasmic reticulum] <-> L-carnitine [endoplasmic reticulum] + tridecanoylcarnitine [cytosol] | several | - | SLC22A5 | -
MAR02790 | CoA + tridecanoylcarnitine <-> L-carnitine + tridecanoyl-CoA | endoplasmic reticulum | 2.3.1.7 | CRAT | -
MAR02791 | L-carnitine [cytosol] + tetradecanoylcarnitine [endoplasmic reticulum] <-> L-carnitine [endoplasmic reticulum] + tetradecanoylcarnitine [cytosol] | several | - | SLC22A5 | -
MAR02792 | CoA + tetradecanoylcarnitine <-> L-carnitine + myristoyl-CoA | endoplasmic reticulum | 2.3.1.7 | CRAT | -
MAR02793 | L-carnitine [cytosol] + tetradecenoylcarnitine(5) [endoplasmic reticulum] <-> L-carnitine [endoplasmic reticulum] + tetradecenoylcarnitine(5) [cytosol] | several | - | SLC22A5 | -
MAR02794 | (9E)-tetradecenoyl-CoA + L-carnitine <-> CoA + tetradecenoylcarnitine(5) | endoplasmic reticulum | 2.3.1.7 | CRAT | -
MAR02795 | L-carnitine [cytosol] + tetradecenoylcarnitine(7) [endoplasmic reticulum] <-> L-carnitine [endoplasmic reticulum] + tetradecenoylcarnitine(7) [cytosol] | several | - | SLC22A5 | -
MAR02796 | (7Z)-tetradecenoyl-CoA + L-carnitine <-> CoA + tetradecenoylcarnitine(7) | endoplasmic reticulum | 2.3.1.7 | CRAT | -
MAR02797 | L-carnitine [cytosol] + tetradecenoylcarnitine(9) [endoplasmic reticulum] <-> L-carnitine [endoplasmic reticulum] + tetradecenoylcarnitine(9) [cytosol] | several | - | SLC22A5 | -
MAR02798 | 5-tetradecenoyl-CoA + L-carnitine <-> CoA + tetradecenoylcarnitine(9) | endoplasmic reticulum | 2.3.1.7 | CRAT | -
MAR02799 | L-carnitine [cytosol] + pentadecanoylcarnitine [endoplasmic reticulum] <-> L-carnitine [endoplasmic reticulum] + pentadecanoylcarnitine [cytosol] | several | - | SLC22A5 | -
MAR02800 | CoA + pentadecanoylcarnitine <-> L-carnitine + pentadecanoyl-CoA | endoplasmic reticulum | 2.3.1.7 | CRAT | -
MAR02801 | L-carnitine [cytosol] + L-palmitoylcarnitine [endoplasmic reticulum] <-> L-carnitine [endoplasmic reticulum] + L-palmitoylcarnitine [cytosol] | several | - | SLC22A5 | 14598172, 18406340, 6361812, 8132483, 1735445, 1988962, 2351134, 2355017, 7892212, 9399886
MAR02803 | CoA + L-palmitoylcarnitine <-> L-carnitine + palmitoyl-CoA | endoplasmic reticulum | 2.3.1.7 | CRAT | 1735445, 1988962, 2355017, 6361812, 7892212, 7711730
MAR02805 | hexadecenoylcarnitine(9) [endoplasmic reticulum] + L-carnitine [cytosol] <-> hexadecenoylcarnitine(9) [cytosol] + L-carnitine [endoplasmic reticulum] | several | - | SLC22A5 | -
MAR02806 | 7-hexadecenoyl-CoA + L-carnitine <-> CoA + hexadecenoylcarnitine(9) | endoplasmic reticulum | 2.3.1.7 | CRAT | -
MAR02807 | L-carnitine [cytosol] + palmitoleoyl-carnitine [endoplasmic reticulum] <-> L-carnitine [endoplasmic reticulum] + palmitoleoyl-carnitine [cytosol] | several | - | SLC22A5 | 14598172, 18406340, 6361812, 8132483, 1735445, 1988962, 2351134, 2355017, 7892212
MAR02809 | CoA + palmitoleoyl-carnitine <-> L-carnitine + palmitoleoyl-CoA | endoplasmic reticulum | 2.3.1.7 | CRAT | 1735445, 1988962, 2355017, 6361812, 7892212
MAR02811 | heptadecanoylcarnitine [endoplasmic reticulum] + L-carnitine [cytosol] <-> heptadecanoylcarnitine [cytosol] + L-carnitine [endoplasmic reticulum] | several | - | SLC22A5 | -
MAR02812 | CoA + heptadecanoylcarnitine <-> heptadecanoyl-CoA + L-carnitine | endoplasmic reticulum | 2.3.1.7 | CRAT | -
MAR02813 | heptadecenoylcarnitine(7) [endoplasmic reticulum] + L-carnitine [cytosol] <-> heptadecenoylcarnitine(7) [cytosol] + L-carnitine [endoplasmic reticulum] | several | - | SLC22A5 | -
MAR02814 | (10Z)-heptadecenoyl-CoA + L-carnitine <-> CoA + heptadecenoylcarnitine(7) | endoplasmic reticulum | 2.3.1.7 | CRAT | -
MAR02815 | heptadecenoylcarnitine(8) [endoplasmic reticulum] + L-carnitine [cytosol] <-> heptadecenoylcarnitine(8) [cytosol] + L-carnitine [endoplasmic reticulum] | several | - | SLC22A5 | -
MAR02816 | 9-heptadecenoyl-CoA + L-carnitine <-> CoA + heptadecenoylcarnitine(8) | endoplasmic reticulum | 2.3.1.7 | CRAT | -
MAR02817 | L-carnitine [cytosol] + stearoylcarnitine [endoplasmic reticulum] <-> L-carnitine [endoplasmic reticulum] + stearoylcarnitine [cytosol] | several | - | SLC22A5 | -
MAR02819 | CoA + stearoylcarnitine <-> L-carnitine + stearoyl-CoA | endoplasmic reticulum | 2.3.1.7 | CRAT | -
MAR02821 | L-carnitine [cytosol] + octadecenoylcarnitine(5) [endoplasmic reticulum] <-> L-carnitine [endoplasmic reticulum] + octadecenoylcarnitine(5) [cytosol] | several | - | SLC22A5 | -
MAR02822 | (13Z)-octadecenoyl-CoA + L-carnitine <-> CoA + octadecenoylcarnitine(5) | endoplasmic reticulum | 2.3.1.7 | CRAT | -
MAR02823 | L-carnitine [cytosol] + octadecenoylcarnitine(7) [endoplasmic reticulum] <-> L-carnitine [endoplasmic reticulum] + octadecenoylcarnitine(7) [cytosol] | several | - | SLC22A5 | -
MAR02824 | CoA + octadecenoylcarnitine(7) <-> cis-vaccenoyl-CoA + L-carnitine | endoplasmic reticulum | 2.3.1.7 | CRAT | -
MAR02825 | L-carnitine [endoplasmic reticulum] + L-oleoylcarnitine [cytosol] -> L-carnitine [cytosol] + L-oleoylcarnitine [endoplasmic reticulum] | several | - | SLC22A5 | 14598172, 18406340, 6361812, 8132483, 1735445, 1988962, 2351134, 2355017, 7892212
MAR02831 | L-carnitine [cytosol] + octadecenoylcarnitine(11) [endoplasmic reticulum] <-> L-carnitine [endoplasmic reticulum] + octadecenoylcarnitine(11) [cytosol] | several | - | SLC22A5 | -
MAR02827 | CoA + L-oleoylcarnitine <-> L-carnitine + oleoyl-CoA | endoplasmic reticulum | 2.3.1.7 | CRAT | 1735445, 1988962, 2355017, 6361812, 7892212
MAR02829 | (9E)-octadecenoylcarnitine [cytosol] + L-carnitine [endoplasmic reticulum] -> (9E)-octadecenoylcarnitine [endoplasmic reticulum] + L-carnitine [cytosol] | several | - | SLC22A5 | -
MAR02830 | (9E)-octadecenoylcarnitine + CoA -> (9E)-octadecenoyl-CoA + L-carnitine | endoplasmic reticulum | 2.3.1.7 | CRAT | -
MAR02832 | (7Z)-octadecenoyl-CoA + L-carnitine <-> CoA + octadecenoylcarnitine(11) | endoplasmic reticulum | 2.3.1.7 | CRAT | -
MAR02833 | (6Z,9Z)-octadecadienoylcarnitine [cytosol] + L-carnitine [endoplasmic reticulum] -> (6Z,9Z)-octadecadienoylcarnitine [endoplasmic reticulum] + L-carnitine [cytosol] | several | - | SLC22A5 | -
MAR02834 | (6Z,9Z)-octadecadienoylcarnitine + CoA -> (6Z,9Z)-octadecadienoyl-CoA + L-carnitine | endoplasmic reticulum | 2.3.1.7 | CRAT | -
MAR02835 | L-carnitine [cytosol] + nonadecanoylcarnitine [endoplasmic reticulum] <-> L-carnitine [endoplasmic reticulum] + nonadecanoylcarnitine [cytosol] | several | - | SLC22A5 | -
MAR02836 | CoA + nonadecanoylcarnitine <-> L-carnitine + nonadecanoyl-CoA | endoplasmic reticulum | 2.3.1.7 | CRAT | -
MAR02837 | eicosanoylcarnitine [endoplasmic reticulum] + L-carnitine [cytosol] <-> eicosanoylcarnitine [cytosol] + L-carnitine [endoplasmic reticulum] | several | - | SLC22A5 | -
MAR02838 | CoA + eicosanoylcarnitine <-> eicosanoyl-CoA + L-carnitine | endoplasmic reticulum | 2.3.1.7 | CRAT | -
MAR02839 | eicosenoylcarnitine(9) [endoplasmic reticulum] + L-carnitine [cytosol] <-> eicosenoylcarnitine(9) [cytosol] + L-carnitine [endoplasmic reticulum] | several | - | SLC22A5 | -
MAR02840 | (11Z)-eicosenoyl-CoA + L-carnitine <-> CoA + eicosenoylcarnitine(9) | endoplasmic reticulum | 2.3.1.7 | CRAT | -
MAR02841 | eicosenoylcarnitine(11) [endoplasmic reticulum] + L-carnitine [cytosol] <-> eicosenoylcarnitine(11) [cytosol] + L-carnitine [endoplasmic reticulum] | several | - | SLC22A5 | -
MAR02842 | 9-eicosenoyl-CoA + L-carnitine <-> CoA + eicosenoylcarnitine(11) | endoplasmic reticulum | 2.3.1.7 | CRAT | -
MAR02843 | eicosenoylcarnitine(7) [endoplasmic reticulum] + L-carnitine [cytosol] <-> eicosenoylcarnitine(7) [cytosol] + L-carnitine [endoplasmic reticulum] | several | - | SLC22A5 | -
MAR02844 | (13Z)-eicosenoyl-CoA + L-carnitine <-> CoA + eicosenoylcarnitine(7) | endoplasmic reticulum | 2.3.1.7 | CRAT | -
MAR02845 | (8Z,11Z)-eicosadienoylcarnitine [cytosol] + L-carnitine [endoplasmic reticulum] <-> (8Z,11Z)-eicosadienoylcarnitine [endoplasmic reticulum] + L-carnitine [cytosol] | several | - | SLC22A5 | -
MAR02846 | (8Z,11Z)-eicosadienoyl-CoA + L-carnitine <-> (8Z,11Z)-eicosadienoylcarnitine + CoA | endoplasmic reticulum | 2.3.1.7 | CRAT | -
MAR02847 | (5Z,8Z,11Z)-eicosatrienoylcarnitine [cytosol] + L-carnitine [endoplasmic reticulum] <-> (5Z,8Z,11Z)-eicosatrienoylcarnitine [endoplasmic reticulum] + L-carnitine [cytosol] | several | - | SLC22A5 | -
MAR02848 | (5Z,8Z,11Z)-eicosatrienoyl-CoA + L-carnitine <-> (5Z,8Z,11Z)-eicosatrienoylcarnitine + CoA | endoplasmic reticulum | 2.3.1.7 | CRAT | -
MAR02849 | heneicosanoylcarnitine [endoplasmic reticulum] + L-carnitine [cytosol] <-> heneicosanoylcarnitine [cytosol] + L-carnitine [endoplasmic reticulum] | several | - | SLC22A5 | -
MAR02850 | CoA + heneicosanoylcarnitine <-> heneicosanoyl-CoA + L-carnitine | endoplasmic reticulum | 2.3.1.7 | CRAT | -
MAR02851 | docosanoylcarnitine [endoplasmic reticulum] + L-carnitine [cytosol] <-> docosanoylcarnitine [cytosol] + L-carnitine [endoplasmic reticulum] | several | - | SLC22A5 | -
MAR02852 | CoA + docosanoylcarnitine <-> docosanoyl-CoA + L-carnitine | endoplasmic reticulum | 2.3.1.7 | CRAT | -
MAR02853 | docosenoylcarnitine [endoplasmic reticulum] + L-carnitine [cytosol] <-> docosenoylcarnitine [cytosol] + L-carnitine [endoplasmic reticulum] | several | - | SLC22A5 | -
MAR02854 | (13Z)-docosenoyl-CoA + L-carnitine <-> CoA + docosenoylcarnitine | endoplasmic reticulum | 2.3.1.7 | CRAT | -
MAR02855 | docosenoylcarnitine(11) [endoplasmic reticulum] + L-carnitine [cytosol] <-> docosenoylcarnitine(11) [cytosol] + L-carnitine [endoplasmic reticulum] | several | - | SLC22A5 | -
MAR02856 | (11Z)-docosenoyl-CoA + L-carnitine <-> CoA + docosenoylcarnitine(11) | endoplasmic reticulum | 2.3.1.7 | CRAT | -
MAR02857 | L-carnitine [cytosol] + octadecatrienoylcarnitine [endoplasmic reticulum] <-> L-carnitine [endoplasmic reticulum] + octadecatrienoylcarnitine [cytosol] | several | - | SLC22A5 | -
MAR02859 | CoA + octadecatrienoylcarnitine <-> L-carnitine + linolenoyl-CoA | endoplasmic reticulum | 2.3.1.7 | CRAT | -
MAR02861 | (6Z,9Z,12Z,15Z)-octadecatetraenoylcarnitine [cytosol] + L-carnitine [endoplasmic reticulum] <-> (6Z,9Z,12Z,15Z)-octadecatetraenoylcarnitine [endoplasmic reticulum] + L-carnitine [cytosol] | several | - | SLC22A5 | -
MAR02862 | (6Z,9Z,12Z,15Z)-octadecatetraenoyl-CoA + L-carnitine <-> (6Z,9Z,12Z,15Z)-octadecatetraenoylcarnitine + CoA | endoplasmic reticulum | 2.3.1.7 | CRAT | -
MAR02863 | (8Z,11Z,14Z,17Z)-eicosatetraenoylcarnitine [cytosol] + L-carnitine [endoplasmic reticulum] <-> (8Z,11Z,14Z,17Z)-eicosatetraenoylcarnitine [endoplasmic reticulum] + L-carnitine [cytosol] | several | - | SLC22A5 | -
MAR02864 | (8Z,11Z,14Z,17Z)-eicosatetraenoyl-CoA + L-carnitine <-> (8Z,11Z,14Z,17Z)-eicosatetraenoylcarnitine + CoA | endoplasmic reticulum | 2.3.1.7 | CRAT | -
MAR02865 | (5Z,8Z,11Z,14Z,17Z)-eicosapentaenoylcarnitine [cytosol] + L-carnitine [endoplasmic reticulum] <-> (5Z,8Z,11Z,14Z,17Z)-eicosapentaenoylcarnitine [endoplasmic reticulum] + L-carnitine [cytosol] | several | - | SLC22A5 | -
MAR02866 | (5Z,8Z,11Z,14Z,17Z)-eicosapentaenoyl-CoA + L-carnitine <-> (5Z,8Z,11Z,14Z,17Z)-eicosapentaenoylcarnitine + CoA | endoplasmic reticulum | 2.3.1.7 | CRAT | -
MAR02867 | (7Z,10Z,13Z,16Z,19Z)-docosapentaenoylcarnitine [cytosol] + L-carnitine [endoplasmic reticulum] <-> (7Z,10Z,13Z,16Z,19Z)-docosapentaenoylcarnitine [endoplasmic reticulum] + L-carnitine [cytosol] | several | - | SLC22A5 | -
MAR02868 | (7Z,10Z,13Z,16Z,19Z)-docosapentaenoyl-CoA + L-carnitine <-> (7Z,10Z,13Z,16Z,19Z)-docosapentaenoylcarnitine + CoA | endoplasmic reticulum | 2.3.1.7 | CRAT | -
MAR02869 | docosahexaenoylcarnitine [endoplasmic reticulum] + L-carnitine [cytosol] <-> docosahexaenoylcarnitine [cytosol] + L-carnitine [endoplasmic reticulum] | several | - | SLC22A5 | -
MAR02870 | (4Z,7Z,10Z,13Z,16Z,19Z)-docosahexaenoyl-CoA + L-carnitine <-> CoA + docosahexaenoylcarnitine | endoplasmic reticulum | 2.3.1.7 | CRAT | -
MAR02871 | (11Z,14Z,17Z)-eicosatrienoylcarnitine [cytosol] + L-carnitine [endoplasmic reticulum] <-> (11Z,14Z,17Z)-eicosatrienoylcarnitine [endoplasmic reticulum] + L-carnitine [cytosol] | several | - | SLC22A5 | -
MAR02872 | (11Z,14Z,17Z)-eicosatrienoyl-CoA + L-carnitine <-> (11Z,14Z,17Z)-eicosatrienoylcarnitine + CoA | endoplasmic reticulum | 2.3.1.7 | CRAT | -
MAR02873 | 13,16,19-docosatrienoylcarnitine [cytosol] + L-carnitine [endoplasmic reticulum] <-> 13,16,19-docosatrienoylcarnitine [endoplasmic reticulum] + L-carnitine [cytosol] | several | - | SLC22A5 | -
MAR02874 | 13,16,19-docosatrienoyl-CoA + L-carnitine <-> 13,16,19-docosatrienoylcarnitine + CoA | endoplasmic reticulum | 2.3.1.7 | CRAT | -
MAR02875 | 10,13,16,19-docosatetraenoylcarnitine [cytosol] + L-carnitine [endoplasmic reticulum] <-> 10,13,16,19-docosatetraenoylcarnitine [endoplasmic reticulum] + L-carnitine [cytosol] | several | - | SLC22A5 | -
MAR02876 | 10,13,16,19-docosatetraenoyl-CoA + L-carnitine <-> 10,13,16,19-docosatetraenoylcarnitine + CoA | endoplasmic reticulum | 2.3.1.7 | CRAT | -
MAR02878 | 12,15,18,21-tetracosatetraenoylcarnitine [cytosol] + L-carnitine [endoplasmic reticulum] <-> 12,15,18,21-tetracosatetraenoylcarnitine [endoplasmic reticulum] + L-carnitine [cytosol] | several | - | SLC22A5 | -
MAR02879 | 12,15,18,21-tetracosatetraenoyl-CoA + L-carnitine <-> 12,15,18,21-tetracosatetraenoylcarnitine + CoA | endoplasmic reticulum | 2.3.1.7 | CRAT | -
MAR02880 | L-carnitine [cytosol] + linoleic-carnitine [endoplasmic reticulum] <-> L-carnitine [endoplasmic reticulum] + linoleic-carnitine [cytosol] | several | - | SLC22A5 | -
MAR02882 | CoA + linoleic-carnitine <-> L-carnitine + linoleoyl-CoA | endoplasmic reticulum | 2.3.1.7 | CRAT | -
MAR02884 | gamma-linolenoylcarnitine [endoplasmic reticulum] + L-carnitine [cytosol] <-> gamma-linolenoylcarnitine [cytosol] + L-carnitine [endoplasmic reticulum] | several | - | SLC22A5 | -
MAR02886 | CoA + gamma-linolenoylcarnitine <-> gamma-linolenoyl-CoA + L-carnitine | endoplasmic reticulum | 2.3.1.7 | CRAT | -
MAR02888 | eicosatrienoylcarnitine [endoplasmic reticulum] + L-carnitine [cytosol] <-> eicosatrienoylcarnitine [cytosol] + L-carnitine [endoplasmic reticulum] | several | - | SLC22A5 | -
MAR02890 | CoA + eicosatrienoylcarnitine <-> dihomo-gamma-linolenoyl-CoA + L-carnitine | endoplasmic reticulum | 2.3.1.7 | CRAT | -
MAR02892 | arachidonyl-carnitine [endoplasmic reticulum] + L-carnitine [cytosol] <-> arachidonyl-carnitine [cytosol] + L-carnitine [endoplasmic reticulum] | several | - | SLC22A5 | -
MAR02894 | arachidonyl-carnitine + CoA <-> arachidonyl-CoA + L-carnitine | endoplasmic reticulum | 2.3.1.7 | CRAT | -
MAR02896 | L-carnitine [cytosol] + ocosatetraenoylcarnitine [endoplasmic reticulum] <-> L-carnitine [endoplasmic reticulum] + ocosatetraenoylcarnitine [cytosol] | several | - | SLC22A5 | -
MAR02897 | (7Z,10Z,13Z,16Z)-docosatetraenoyl-CoA + L-carnitine <-> CoA + ocosatetraenoylcarnitine | endoplasmic reticulum | 2.3.1.7 | CRAT | -
MAR02898 | (4Z,7Z,10Z,13Z,16Z)-docosapentaenoylcarnitine [cytosol] + L-carnitine [endoplasmic reticulum] <-> (4Z,7Z,10Z,13Z,16Z)-docosapentaenoylcarnitine [endoplasmic reticulum] + L-carnitine [cytosol] | several | - | SLC22A5 | -
MAR02899 | (4Z,7Z,10Z,13Z,16Z)-docosapentaenoyl-CoA + L-carnitine <-> (4Z,7Z,10Z,13Z,16Z)-docosapentaenoylcarnitine + CoA | endoplasmic reticulum | 2.3.1.7 | CRAT | -
MAR02900 | eicosadienoylcarnitine [endoplasmic reticulum] + L-carnitine [cytosol] <-> eicosadienoylcarnitine [cytosol] + L-carnitine [endoplasmic reticulum] | several | - | SLC22A5 | -
MAR02901 | (11Z,14Z)-eicosadienoyl-CoA + L-carnitine <-> CoA + eicosadienoylcarnitine | endoplasmic reticulum | 2.3.1.7 | CRAT | -
MAR02902 | (13Z,16Z)-docosadienoylcarnitine [cytosol] + L-carnitine [endoplasmic reticulum] <-> (13Z,16Z)-docosadienoylcarnitine [endoplasmic reticulum] + L-carnitine [cytosol] | several | - | SLC22A5 | -
MAR02903 | (13Z,16Z)-docosadienoyl-CoA + L-carnitine <-> (13Z,16Z)-docosadienoylcarnitine + CoA + H+ | endoplasmic reticulum | 2.3.1.7 | CRAT | -
MAR02904 | 10,13,16-docosatrienoylcarnitine [cytosol] + L-carnitine [endoplasmic reticulum] <-> 10,13,16-docosatrienoylcarnitine [endoplasmic reticulum] + L-carnitine [cytosol] | several | - | SLC22A5 | -
MAR02905 | 10,13,16-docosatrienoyl-CoA + L-carnitine <-> 10,13,16-docosatrienoylcarnitine + CoA | endoplasmic reticulum | 2.3.1.7 | CRAT | -
MAR02906 | CoA + tricosanoylcarnitine <-> L-carnitine + tricosanoyl-CoA | cytosol | 2.3.1.21 | CPT1A or CPT1C or CPT1B | -
MAR02907 | L-carnitine [cytosol] + tricosanoylcarnitine [endoplasmic reticulum] <-> L-carnitine [endoplasmic reticulum] + tricosanoylcarnitine [cytosol] | several | - | SLC22A5 | -
MAR02908 | CoA + tricosanoylcarnitine <-> L-carnitine + tricosanoyl-CoA | endoplasmic reticulum | 2.3.1.7 | CRAT | -
MAR02910 | L-carnitine [cytosol] + tetracosanoylcarnitine [endoplasmic reticulum] <-> L-carnitine [endoplasmic reticulum] + tetracosanoylcarnitine [cytosol] | several | - | SLC22A5 | -
MAR02911 | CoA + tetracosanoylcarnitine <-> L-carnitine + tetracosanoyl-CoA | endoplasmic reticulum | 2.3.1.7 | CRAT | -
MAR02913 | (15Z)-tetracosenoylcarnitine [cytosol] + L-carnitine [endoplasmic reticulum] <-> (15Z)-tetracosenoylcarnitine [endoplasmic reticulum] + L-carnitine [cytosol] | several | - | SLC22A5 | -
MAR02914 | (15Z)-tetracosenoyl-CoA + L-carnitine <-> (15Z)-tetracosenoylcarnitine + CoA | endoplasmic reticulum | 2.3.1.7 | CRAT | -
MAR02909 | CoA + tetracosanoylcarnitine <-> L-carnitine + tetracosanoyl-CoA | cytosol | 2.3.1.21 | CPT1A or CPT1C or CPT1B | -
MAR02912 | (15Z)-tetracosenoyl-CoA + L-carnitine <-> (15Z)-tetracosenoylcarnitine + CoA | cytosol | 2.3.1.21 | CPT1A or CPT1C or CPT1B | -
MAR02915 | CoA + hexacosanoylcarnitine <-> hexacosanoyl-CoA + L-carnitine | cytosol | 2.3.1.21 | CPT1A or CPT1C or CPT1B | -
MAR02916 | hexacosanoylcarnitine [endoplasmic reticulum] + L-carnitine [cytosol] <-> hexacosanoylcarnitine [cytosol] + L-carnitine [endoplasmic reticulum] | several | - | SLC22A5 | -
MAR02917 | CoA + hexacosanoylcarnitine <-> hexacosanoyl-CoA + L-carnitine | endoplasmic reticulum | 2.3.1.7 | CRAT | -
MAR02919 | hexacosenoylcarnitine [endoplasmic reticulum] + L-carnitine [cytosol] <-> hexacosenoylcarnitine [cytosol] + L-carnitine [endoplasmic reticulum] | several | - | SLC22A5 | -
MAR02918 | CoA + hexacosenoylcarnitine <-> hexacosenoyl-CoA + L-carnitine | cytosol | 2.3.1.21 | CPT1A or CPT1C or CPT1B | -
MAR02921 | (9Z,12Z,15Z,18Z,21Z)-tetracosapentaenoyl-CoA + L-carnitine <-> (9Z,12Z,15Z,18Z,21Z)-tetracosapentaenoylcarnitine + CoA | cytosol | 2.3.1.21 | CPT1A or CPT1C or CPT1B | -
MAR02922 | (9Z,12Z,15Z,18Z,21Z)-tetracosapentaenoylcarnitine [cytosol] + L-carnitine [endoplasmic reticulum] <-> (9Z,12Z,15Z,18Z,21Z)-tetracosapentaenoylcarnitine [endoplasmic reticulum] + L-carnitine [cytosol] | several | - | SLC22A5 | -
MAR02923 | (9Z,12Z,15Z,18Z,21Z)-tetracosapentaenoyl-CoA + L-carnitine <-> (9Z,12Z,15Z,18Z,21Z)-tetracosapentaenoylcarnitine + CoA | endoplasmic reticulum | 2.3.1.7 | CRAT | -
MAR02924 | (9Z,12Z,15Z,18Z)-tetracosatetraenoyl-CoA + L-carnitine <-> (9Z,12Z,15Z,18Z)-tetracosatetraenoylcarnitine + CoA | cytosol | 2.3.1.21 | CPT1A or CPT1C or CPT1B | -
MAR02925 | (9Z,12Z,15Z,18Z)-tetracosatetraenoylcarnitine [cytosol] + L-carnitine [endoplasmic reticulum] <-> (9Z,12Z,15Z,18Z)-tetracosatetraenoylcarnitine [endoplasmic reticulum] + L-carnitine [cytosol] | several | - | SLC22A5 | -
MAR02926 | (9Z,12Z,15Z,18Z)-tetracosatetraenoyl-CoA + L-carnitine <-> (9Z,12Z,15Z,18Z)-tetracosatetraenoylcarnitine + CoA | endoplasmic reticulum | 2.3.1.7 | CRAT | -
MAR02927 | (6Z,9Z,12Z,15Z,18Z)-tetracosapentaenoyl-CoA + L-carnitine <-> (6Z,9Z,12Z,15Z,18Z)-tetracosapentaenoylcarnitine + CoA | cytosol | 2.3.1.21 | CPT1A or CPT1C or CPT1B | -
MAR02928 | (6Z,9Z,12Z,15Z,18Z)-tetracosapentaenoylcarnitine [cytosol] + L-carnitine [endoplasmic reticulum] <-> (6Z,9Z,12Z,15Z,18Z)-tetracosapentaenoylcarnitine [endoplasmic reticulum] + L-carnitine [cytosol] | several | - | SLC22A5 | -
MAR02929 | (6Z,9Z,12Z,15Z,18Z)-tetracosapentaenoyl-CoA + L-carnitine <-> (6Z,9Z,12Z,15Z,18Z)-tetracosapentaenoylcarnitine + CoA | endoplasmic reticulum | 2.3.1.7 | CRAT | -
MAR02930 | (6Z,9Z,12Z,15Z,18Z,21Z)-tetracosahexaenoyl-CoA + L-carnitine <-> (6Z,9Z,12Z,15Z,18Z,21Z)-tetracosahexaenoylcarnitine + CoA | cytosol | 2.3.1.21 | CPT1A or CPT1C or CPT1B | -
MAR02931 | (6Z,9Z,12Z,15Z,18Z,21Z)-tetracosahexaenoylcarnitine [cytosol] + L-carnitine [endoplasmic reticulum] <-> (6Z,9Z,12Z,15Z,18Z,21Z)-tetracosahexaenoylcarnitine [endoplasmic reticulum] + L-carnitine [cytosol] | several | - | SLC22A5 | -
MAR02932 | (6Z,9Z,12Z,15Z,18Z,21Z)-tetracosahexaenoyl-CoA + L-carnitine <-> (6Z,9Z,12Z,15Z,18Z,21Z)-tetracosahexaenoylcarnitine + CoA | endoplasmic reticulum | 2.3.1.7 | CRAT | -
MAR02920 | CoA + hexacosenoylcarnitine <-> hexacosenoyl-CoA + L-carnitine | endoplasmic reticulum | 2.3.1.7 | CRAT | -

Genes: SLC22A5, CRAT, SLC25A20, SLC25A29, CPT1A, CPT1C, CPT1B